One subsystem of AGORA2 Streptococcus agalactiae FSL S3 014, a genome-scale metabolic model of Streptococcus agalactiae FSL S3 014, version 2.01: 471 reactions and 125 genes.

reaction | equation | compartment | EC | gene rule | PMID
Demand for ATP, Cytosolic | ATP + H2O => ADP + H+ + phosphate | cytosol | - | - | -
DNA replication | => DNA replication | cytosol | - | (SAG0039_RS114960 or SAG0039_RS113395) and SAG0039_RS117540 and (WP_000221690.1 or SAG0039_RS114835) and SAG0039_RS111460 and (SAG0039_RS114840 or QOR44_RS07790) and (SAG0039_RS117365 or SAG0039_RS115370 or WP_017644368.1 or WP_000609568.1) and SAG0039_RS121680 and (SAG0039_RS113755 or SAG0039_RS113885) and SAG0039_RS121585 and SAG0039_RS114620 and unknown gene and SAG0039_RS116620 and SAG0039_RS114190 and (SAG0039_RS111465 or dnaA) and SAG0039_RS117735 and (SAG0039_RS112750 or WP_000734875.1 or WP_000838186.1) and (QOR44_RS03030 or SAG0039_RS118800 or gyrB) and SAG0039_RS121685 and (WP_000246611.1 or SAG0039_RS120980) and SAG0039_RS119045 and SAG0039_RS118035 and (WP_017644318.1 or SAG0039_RS113790) and unknown gene | -
Protein biosynthesis | => Protein biosynthesis | cytosol | - | SAG0039_RS120520 and SAG0039_RS113045 and SAG0039_RS120475 and SAG0039_RS115185 and SAG0039_RS120465 and SAG0039_RS120355 and SAG0039_RS120550 and SAG0039_RS116995 and SAG0039_RS117020 and SAG0039_RS120510 and (fmt or SAG0039_RS114625) and SAG0039_RS118940 and SAG0039_RS111670 and SAG0039_RS115845 and SAG0039_RS116030 and SAG0039_RS111520 and SAG0039_RS111970 and SAG0039_RS118095 and SAG0039_RS114395 and unknown gene and SAG0039_RS116685 and SAG0039_RS120280 and SAG0039_RS114095 and SAG0039_RS120430 and SAG0039_RS120470 and SAG0039_RS120455 and SAG0039_RS120545 and SAG0039_RS115375 and SAG0039_RS120500 and SAG0039_RS113035 and SAG0039_RS117915 and SAG0039_RS111965 and SAG0039_RS112970 and SAG0039_RS113380 and SAG0039_RS119620 and SAG0039_RS118870 and SAG0039_RS115175 and SAG0039_RS112975 and SAG0039_RS120540 and unknown gene and SAG0039_RS111410 and SAG0039_RS118900 and SAG0039_RS120535 and SAG0039_RS117460 and SAG0039_RS115730 and SAG0039_RS112000 and SAG0039_RS115725 and SAG0039_RS111975 and SAG0039_RS120460 and SAG0039_RS112740 and SAG0039_RS120515 and SAG0039_RS120495 and SAG0039_RS111980 and SAG0039_RS116965 and SAG0039_RS117625 and SAG0039_RS119365 and SAG0039_RS114405 and SAG0039_RS114085 and SAG0039_RS120415 and SAG0039_RS120485 and SAG0039_RS111655 and SAG0039_RS113375 and SAG0039_RS113840 and SAG0039_RS120505 and SAG0039_RS119140 and SAG0039_RS116970 and SAG0039_RS112360 and SAG0039_RS120450 and SAG0039_RS119950 and SAG0039_RS120490 and SAG0039_RS115365 and SAG0039_RS113095 and (SAG0039_RS120480 or SAG0039_RS115650) and SAG0039_RS120530 and SAG0039_RS120425 and SAG0039_RS120525 and SAG0039_RS115180 | -
RNA transcription | => RNA transcription | cytosol | - | SAG0039_RS113195 and SAG0039_RS118060 and SAG0039_RS118055 and SAG0039_RS118040 and SAG0039_RS113130 and unknown genes and SAG0039_RS119835 and (SAG0039_RS112755 or rpoD) and (WP_000754611.1 or SAG0039_RS119690) and SAG0039_RS120420 and SAG0039_RS117445 and SAG0039_RS117450 | -
Boundary reactions, cytosol, leaves the system: 5-deoxyribose; 5-Methylthio-D-ribose; Hydroquinone; Sodium; Biotin; 5-Deoxyadenosine; teichuronic acid (GlcA + GalNac, 45 repeating unit).
Boundary reactions, cytosol, both ways: 4,5-dihydroxy-2,3-pentanedione; Produced biomass; Peptidoglycan polymer (n-1 subunits); Sulfur.
Boundary reactions, extracellular space, both ways: 1-hydroxy S-ibuprofen; 1-hydroxy S-ibuprofen-glucuronide; 1-OH-midazolam-glucuronide; 1-OH-midazolam; meso-2,6-Diaminoheptanedioate; 2-hydroxy-atorvastatin-acid / ortho-hydroxy-atorvastatin acid; 2-hydroxy-atorvastatin-acyl-glucuronide; 2-hydroxy-atorvastatin-lactone / ortho-hydroxy-atorvastatin lactone; 2-hydroxy-atorvastatin-lactone-glucuronide; 2-hydroxy-S-ibuprofen; 2-hydroxy S-ibuprofen-glucuronide; 2-Hydroxycarbamazepine; 2-Hydroxy Carbamazepine Glucuronide; 2-Hydroxymetronidazole; 2-Hydroxymetronidazole Glucuronide; 3-hydroxy S-ibuprofen; 3-hydroxy S-ibuprofen-glucuronide; 3-methoxy-acetaminophen; 3-Hydroxycarbamazepine; 3-Hydroxy Carbamazepine Glucuronide; 3-Hydroxydesloratadine; 3-Hydroxydesloratadine Glucuronide; 3-Hydroxy N-Desethylamiodarone (3-Hydroxy_MDEA) (M8); 3-Hydroxy N-Desethylamiodarone Glucuronide (3-Hydroxy_MDEA_Glc) (M15); 3-Hydroxymorphinan; 3-Hydroxymorphinan O-Glucuronide; 4-Amino-5-hydroxymethyl-2-methylpyrimidine; 4-Dehydroxytempol; 4-Dehydroxytempol 1-O-Glucuronide; 4-OH-midazolam-glucuronide; 4-Hydroxydiclofenac; 4-Hydroxydiclofenac Glucuronide; 4-Hydroxybenzyl Ketoprofen; 4-Hydroxybenzyl Ketoprofen Glucuronide; 4-Hydroxy Levamisole (M1); 4-Hydroxy Levamisole Glucuronide; 4-Hydroxymethamphetamine; 4-Hydroxymethamphetamine Glucuronide; 4-Hydroxypropanolol; 4-Hydroxypropranolol Glucuronide; 4-Hydroxytriazolam; 4-Hydroxy Triazolam Glucuronide; 4-Hydroxyvoriconazole; 4-Hydroxyvoriconazole Glucuronide; 4-OH-midazolam; 5-Hydroxy-Sulfapyridine; 5-Hydroxy-Sulfapyridine-O-Glucuronide; 5-hydroxy-fluvastatin; 5-hydroxy-fluvastatin-glucuronide; 6-beta-OH-gliclazide; 6-beta-OH-gliclazide-glucuronide; 6-hydroxy-fluvastatin; 6-hydroxy-fluvastatin-glucuronide; 7-beta-OH-gliclazide; 7-beta-OH-gliclazide-glucuronide; 7-hydroxy-Efavirenz; 7-hydroxy-Efavirenz Glucuronide; 8,14-Dihydroxyefavirenz; 8,14-Dihydroxyefavirenz Glucuronide; 8-hydroxy-Efavirenz; 8-hydroxy-Efavirenz Glucuronide; chenodeoxycholate; N-Hydroxylated Phenacetin; N-Hydroxylated Phenacetin Glucuronide; R-6-Hydroxywarfarin; R-6-Hydroxywarfarin Glucuronate; R-7-Hydroxywarfarin; R-7-Hydroxy Warfarin Glucuronate; R-8-Hydroxywarfarin; R-8-Hydroxywarfarin Glucuronate; S-4-Hydroxywarfarin; S-4-Hydroxywarfarin Glucuronate; S-6-Hydroxywarfarin; S-6-Hydroxywarfarin Glucuronate; Acetate; Acetyl 4-Aminobenzoylglycine; Acetyl 4-Aminobenzoylglycine Glucuronide; Acetaldehyde; N-acetyl-D-glucosamine; acetaminophen/ paracetamol; Acetaminophen Glucuronide; Acetaminophen glucuronide; N-acetylneuraminate; (R)-Acetoin; Adenine; Adenosylcobalamin; L-alanine; L-alanyl-L-aspartate; L-alanyl-L-glutamine; L-alanyl-L-glutamate; L-alanylglycine; L-alanyl-L-histidine; L-alanyl-L-leucine; L-alanyl-L-threonine; 4-Hydroxyalprazolam; 4-Hydroxyalprazolam Glucuronide; Alpha-Hydroxyalprazolam; Alpha-Hydroxyalprazolam Glucuronide; Desmethylalfentanil (AM14); Desmethylalfentanil Glucuronide (AM14 Glucuronide); AM1c (cyclosporine); AM1c-glucuronide (cyclosporine); N-(4-Hydroxyphenyl)Propanamide (AM5); N-(4-Hydroxyphenyl)Propanamide Glucuronide (AM5 Glucuronide); Desmethylnoralfentanil (AM6); Desmethylnoralfentanil Glucuronide (AM6 Glucuronide); Amiodarone; Carboxylamiodarone (M12); Carboxylamiodarone Glucuronide (M19); Amiodarone Glucuronide (M16); 4-Aminobenzoylglycine; 4-Aminobenzoylglycine Glucuronide; Oxidation Product Of M3 M6; Amantadine M6 Glucuronide; L-arabinose; Arbutin; L-arginine; Arsenobetaine; L-asparagine; L-aspartate; atorvastatin-acid; atorvastatin-acyl-glucuronide / G2; atorvastatin-ether-glucuronide -G1; atorvastatin-lactone; atorvastatin-lactone-ether-glucuronide / G3; (Bis-(P-Hydroxyphenyl)-Pyridyl-2-Methane; Bis-(P-Hydroxy-Phenyl)-Pyridyl-2-Methane Glucuronide; BILR 355; BILR M10; BILR M12; BILR M14; BILR M15; BILR M16; BILR M7; Bosentan; Bosentan Glucuronide; Biotin; benzoate; Benzoic Acid Glucuronide; calcium(2+); S-carboxy ibuprofen; S-carboxy ibuprofen glucuronide; Carbamazepine; Carbamazepine Glucuronide; Cadmium; CD6168; CD6168 Glucuronide; cellobiose; L-cysteinylglycine; Chloramphenicol.
Boundary reactions, extracellular space, both ways: Chloramphenicol 3-Glucuronide; Choline; Cholate; Choline sulfate; Citrate; Chloride; Celecoxib; Carboxycelecoxib; Carboxycelecoxib Glucuronide; Celecoxib Glucuronide; Clopidogrel Carboxylic Acid; Clopidogrel Acyl-Beta-D-Glucuronide; Carbon dioxide; Co2+; L-Carnitine; cerivastatin-M1; cerivastatin-M23; crotonobetaine; Cu2+; cerivastatin-M1-glucuronide; cerivastatin-M23-glucuronide; L-cysteine; Deaminated Amiodarone (M5); Deaminated Amiodarone Glucuronide (M14); Diclofenac; Diclofenac Acyl Glucuronide; deoxycholic acid; Di-N-Desethylamiodarone (DDEA); Di-N-Desethylamiodarone Glucuronide Conjugate (DDEA_Glc); Desmethylastemizole; Desmethylastemozole Glucuronide; Gemcitabine; 2,2-Difluorodeoxyuridine; glycochenodeoxycholate; 1,4-Dihydroxy-2-naphthoate; Diacetyl; Digoxin; Digoxin 16-Glucuronide; Deleobuvir; Deleobuvir Glucuronide; 5-O-Desmethyl Donepezil; 6-O-Desmethyldonepezil; Donepezil Metabolite M11; Donepezil Metabolite M12; Donepezil Metabolite M13; Donepezil Metabolite M14; Donepezil Metabolite M9; Etravarine Dihydroxylated (M4, M5, M6); Etravarine Dihydroxylated Glucuronide; Dihydroxyvoriconazole; Dihydroxyvoriconazole Glucuronide; 2-deoxy-D-ribose; Dextrorphan; Dextrorphan O-Glucuronide; Efavirenz; Efavirenz Glucuronide; Eltrombopag; Eltrombopag Glucuronide (M2); Eltrombopag M3 (Glucuronide Conjugate); Eltrombopag M4 (Glucuronide Conjugate); Estradiol c; Estriol c; Estrone cytosol; Ethanol; Ezetimibe; Ezetimibe Glucuronide; Fe2+; Fe3+; Ferrichrome; Formate; D-Fructose; fluvastatin; fluvstatin-glucuronide; des-isopropyl-dihydro-fluvastatin-tetranor; des-isopropyl-dihydro-fluvastatin-tetranor-glucuronide; D-Galactose; galactitol; D-Glucosamine; gamma-butyrobetaine; glycocholate; glucuronide-conjugate of 3-methoxy-acetaminophen; D-glucose; D-glucuronate; L-glutamine; Galantamine; Galantamine Glucuronide; L-glutamate; Glycine; Glycyl-L-asparagine; Glycyl-L-aspartate; glycine betaine; Glycerol; Glycerol 3-phosphate; Gly-Cys; Glycyl-L-glutamine; Glycyl-L-glutamate; Glycylleucine; Glycyl-L-methionine; Glycylphenylalanine; Glycylproline; Glycyl-L-tyrosine; Gemfibrozil; Gemfibrozil 1-O-Beta-Glucuronide; Gemfibrozil M1 (4-Ring Hydroxylated Metabolite); Gemfibrozil M2 (Benzyl Alcohol Metabolite); Gemfibrozil M3 (Benzoic Acid Metabolite); M3 Glucuronide; M2 Glucuronide; M1 Glucuronide; glucuronide-thiomethyl-acetaminophen conjugate; proton; Water; Hydrogen sulfide; L-histidine; Hesperetin; Hesperetin 3,7-Diglucuronide; Hesperetin 3-O-Glucuronide (Aglycone Of Hesperidin); Hesperetin 3-O-Sulfate; Hesperetin 3-O-Glucuronide 7-Sulfate; Hesperetin 7-O-Glucuronide (Aglycone Of Hesperidin); Hesperetin 7-O-Sulfate; Hesperetin 7-O-Glucuronide 3-Sulfate; ibuprofen-S; ibuprofen acyl glucuronide; L-isoleucine; Indomethacin; Indomethacin Glucuronide; Indinavir; Indanyl Glucuronide M1; Isosorbide 5-Mononitrate; Isosorbide 5-Mononitrate 2-Beta-D-Glucuronide; potassium; Ketoprofen (2-(3-Benzoylphenyl)Propionic Acid); Ketoprofen Glucuronide; D-lactate; L-lactate; L-leucine; Losartan-E3174/ losartan-M6; Losartan; Losartan-N1-glucuronide; Losartan-M4 (glucuronide derivative); Losartan-N2-glucuronide / Losartan-M7; L-lysine; Maltose; Maltohexaose; maltotriose; D-Mannose; mannotriose (beta-1,4); Midazolam; Midazolam Glucuronide.
Boundary reactions, extracellular space, both ways: Midazolam-Glucuronide; D-Methionine; L-methionine; L-methionyl-L-alanine; L-methionine-R-sulfoxide; L-Methionine Sulfoxide; magnesium; Misonidazole; Misonidazole Glucuronide; Mn2+; D-Mannitol; Menaquinone 7; Menaquinone 8; Morphine; Morphine 3-Glucuronide; Morphine 6-Glucuronide; Metronidazole; Metronidazole Beta-D-Glucuronide; Sodium; Nicotinate; Ammonium; Nisoldipine (M5); Nisoldipine (M5) Glucuronide; Norverapamil; Norverapamil Glucuronide; O2; O-Desmethylepigalantamine; O-Desmethylepigalantamine Glucuronide; O-Desmethylgalantamine; O-Desmethylgalantamine Glucuronide; Etravarine Monohydroxylated (M1, M2, M3); Etravarine Monohydroxylated Glucuronide (M7); P-Hydroxyphenobarbital; Phenobarbital O-Glucuronide; Ornithine; L-phenylalanine; Protoheme; p-hydroxyphenylpropionic acid; 3-(3-Hydroxyphenyl)Propionate Glucuronide; Phenacetin Glucuronide; hydrogenphosphate; (R)-Pantothenate; L-proline; Probenecid; Probenecid Acyl Beta-D-Glucuronide; Prontosil; Prontosil Glucuronide; Propranolol; Propranolol Glucuronide; Paroxetine Mi; Paroxetine Mii; Paroxetine Mii Glucuronide; Paroxetine Mi Glucuronide; Putrescine; pitavastatin; pitavastatin-glucuronide; pullulan (n=1200 repeat units, alpha-1,4 and alph-1,6 bounds); pravastatin; pravastatin glucuronide; Ubiquinone-8; R406; Lactam N-Glucuronide Of R406; R529; Glucuronide R529; Regorafenib; Repaglinide; Repaglinide Acyl-Beta-D-Glucuronide; D-ribose; Riboflavin; SKF 104557 (N-Despropyl Ropinirole); SKF 104557 Carbamyl Glucuronide; SKF 96990; SKF 96990 Glucuronide; Hydroxy Ropinirole; SKF 89124 Glucuronide; rosuvastatin; rosuvastatin-glucuronide; Salicin; Sb-611855 (Intermediate Of M3); Sb_Y (Intermediate Of M4); D-glucitol; SCH 488128; SCH 57871; SCH 57871 Glucuronide; L-serine; Nw 1689 (N-Dealkylated Safinamide); Nw 1689 Acyl Glucuronide; Sulfathiazole; Sulfathiazole Glucuronide; simvastatin-acyl-glucuronide; 2-Sulfamoylacetylphenol; 2-Sulfamoylacetylphenol Glucuronide; simvastatin dihydroxy acid form; SN-38; SN38 glucuronide; sulfate; Spermidine; Sulfinpyrazone; Sulfinpyrazone Glucuronide; Sulfinpyrazone Sulfone; Sulfinpyrazone Sulfone Glucuronide; Sitagliptin; Sitagliptin M3 (Ether Glucuronide Conjugate Of A Hydroxylated Derivative); Sitagliptin M4 (N-Carbomyl Glucuronide Conjugate); Succinate; Sucrose; N-(2-Methyl-3-Chlorophenyl)-Anthranilic Acid; Taurine; taurocholate; taurochenodeoxycholate; Taurodeoxycholic acid; Troglitazone; Troglitazone Glucuronide; Thiamin; L-threonine; thiomethyl-sulphoxide-conjugate-acetaminophen; Tolfenamic Acid; Tolfenamic Acid 1A; Tolfenamic Acid 1B; Tolfenamic Acid 1X; Tolfenamic Acid 2; Tolfenamic Acid 2A; Tolfenamic Acid 3; Tolfenamic Acid 4; N-(2-Hydroxymethyl-3-Chlorophenyl)-Anthranilic Acid; N-(2-Hydroxymethyl-3-Chloro-4-Hydroxyphenyl)-Anthranilic Acid; N-(2-Formyl-3-Chlorophenyl) Anthranilic Acid; N-(2-Methyl-3- Chloro-4-Hydroxyphenyl)-Anthranilic Acid; Tolfenamic Acid M4A; N-(2-Methyl-3-Chloro-5-Hydroxyphenyl)-Anthranilic Acid; Tolfenamic Acid M5A; Tolfenamic Acid M5B; N-(2-Carboxy-3-Chlorophenyl)-Anthranilic Acid; N-(2-Methyl-3-Chloro-4-Metoxyphenyl)-Anthranilic Acid; Telmisartan; Telmisartan Glucuronide; thiomethyl-conjugate-acetaminophen; Tolcapone; Tolcapone N-Acetyl Amino Metabolite; Tolcapone N-Acetyl Amino Glucuronide; Tolcapone Amine Derivative; Tolcapone Amine Glucuronide; Tolcapone 3-Beta-D-Glucuronide; Tempol 1-O-Glucuronide And 4-O-Glucoside; Tempol 4-O-Glucoside; Tempol 4-O-Glucuronide; Tempol Hydroxylamine; Trehalose; L-tryptophan; thiomethyl-sulphoxide-acetaminophen-glucuronide.
Boundary reactions, extracellular space, both ways: L-tyrosine; uracil; Urea; L-valine; Xanthine; Zinc.

Genes: SAG0039_RS114960, SAG0039_RS113395, SAG0039_RS117540, WP_000221690.1, SAG0039_RS114835, SAG0039_RS111460, SAG0039_RS114840, QOR44_RS07790, SAG0039_RS117365, SAG0039_RS115370, WP_017644368.1, WP_000609568.1, SAG0039_RS121680, SAG0039_RS113755, SAG0039_RS113885, SAG0039_RS121585, SAG0039_RS114620, SAG0039_RS116620, SAG0039_RS114190, SAG0039_RS111465, dnaA, SAG0039_RS117735, SAG0039_RS112750, WP_000734875.1, WP_000838186.1, QOR44_RS03030, SAG0039_RS118800, gyrB, SAG0039_RS121685, WP_000246611.1, SAG0039_RS120980, SAG0039_RS119045, SAG0039_RS118035, WP_017644318.1, SAG0039_RS113790, SAG0039_RS120520, SAG0039_RS113045, SAG0039_RS120475, SAG0039_RS115185, SAG0039_RS120465, SAG0039_RS120355, SAG0039_RS120550, SAG0039_RS116995, SAG0039_RS117020, SAG0039_RS120510, fmt, SAG0039_RS114625, SAG0039_RS118940, SAG0039_RS111670, SAG0039_RS115845, SAG0039_RS116030, SAG0039_RS111520, SAG0039_RS111970, SAG0039_RS118095, SAG0039_RS114395, SAG0039_RS116685, SAG0039_RS120280, SAG0039_RS114095, SAG0039_RS120430, SAG0039_RS120470, SAG0039_RS120455, SAG0039_RS120545, SAG0039_RS115375, SAG0039_RS120500, SAG0039_RS113035, SAG0039_RS117915, SAG0039_RS111965, SAG0039_RS112970, SAG0039_RS113380, SAG0039_RS119620, SAG0039_RS118870, SAG0039_RS115175, SAG0039_RS112975, SAG0039_RS120540, SAG0039_RS111410, SAG0039_RS118900, SAG0039_RS120535, SAG0039_RS117460, SAG0039_RS115730, SAG0039_RS112000, SAG0039_RS115725, SAG0039_RS111975, SAG0039_RS120460, SAG0039_RS112740, SAG0039_RS120515, SAG0039_RS120495, SAG0039_RS111980, SAG0039_RS116965, SAG0039_RS117625, SAG0039_RS119365, SAG0039_RS114405, SAG0039_RS114085, SAG0039_RS120415, SAG0039_RS120485, SAG0039_RS111655, SAG0039_RS113375, SAG0039_RS113840, SAG0039_RS120505, SAG0039_RS119140, SAG0039_RS116970, SAG0039_RS112360, SAG0039_RS120450, SAG0039_RS119950, SAG0039_RS120490, SAG0039_RS115365, SAG0039_RS113095, SAG0039_RS120480, SAG0039_RS115650, SAG0039_RS120530, SAG0039_RS120425, SAG0039_RS120525, SAG0039_RS115180, SAG0039_RS113195, SAG0039_RS118060, SAG0039_RS118055, SAG0039_RS118040, SAG0039_RS113130, SAG0039_RS119835, SAG0039_RS112755, rpoD, WP_000754611.1, SAG0039_RS119690, SAG0039_RS120420, SAG0039_RS117445, SAG0039_RS117450

Subsystem: Exchange/demand reaction